A KEGG organism pathway
Organism: Candidatus Mycobacterium wuenschmannii (Prokaryotes > Bacteria > Actinomycetota > Mycobacterium) (part 3 of 8)
Derived from the reference map by orthology, which does not show that the pathway is active here.

[Reaction sequence 22]
9) From the product of step 2: 15-cis-Phytoene <=> all-trans-Phytofluene. 15-cis-Phytoene + Acceptor <=> all-trans-Phytofluene + Reduced acceptor (R09692, EC 1.3.99.28, 1.3.99.29, 1.3.99.31). Catalysed by phytoene desaturase: crtI (PT015_01120).
10) all-trans-Phytofluene <=> all-trans-zeta-Carotene. all-trans-Phytofluene + Acceptor <=> all-trans-zeta-Carotene + Reduced acceptor (R04787, EC 1.3.99.28, 1.3.99.29, 1.3.99.31). Catalysed by phytoene desaturase: crtI.
11) all-trans-zeta-Carotene <=> all-trans-Neurosporene. all-trans-zeta-Carotene + Reduced acceptor + Oxygen <=> all-trans-Neurosporene + 2 H2O + Acceptor (R04798, EC 1.3.99.26, 1.3.99.28, 1.3.99.31). Catalysed by phytoene desaturase: crtI.
12) all-trans-Neurosporene <=> Lycopene. all-trans-Neurosporene + Reduced acceptor + Oxygen <=> Lycopene + Acceptor + 2 H2O (R04800, EC 1.3.99.26, 1.3.99.31). Catalysed by phytoene desaturase: crtI.

[Reaction sequence 23]
1) Ammonia <=> L-Glutamine. ATP + L-Glutamate + Ammonia <=> ADP + Orthophosphate + L-Glutamine (R00253, EC 6.3.1.2). Catalysed by glutamine synthetase: PT015_01990, glnA (PT015_07260), glnA (PT015_07305), PT015_07625.
2) L-Glutamine <=> Carbamoyl phosphate. 2 ATP + L-Glutamine + HCO3- + H2O <=> 2 ADP + Orthophosphate + L-Glutamate + Carbamoyl phosphate (R00575, EC 6.3.5.5). Catalysed by carbamoyl-phosphate synthase large subunit: carB (PT015_03650); carbamoyl-phosphate synthase small subunit: carA (PT015_03645).
3) Carbamoyl phosphate <=> L-Citrulline. Carbamoyl phosphate + L-Ornithine <=> Orthophosphate + L-Citrulline (R01398, EC 2.1.3.3). Catalysed by ornithine carbamoyltransferase: argF (PT015_04995).
4) L-Citrulline <=> N-(L-Arginino)succinate. ATP + L-Citrulline + L-Aspartate <=> AMP + Diphosphate + N-(L-Arginino)succinate (R01954, EC 6.3.4.5). Catalysed by argininosuccinate synthase: PT015_05005.
5) N-(L-Arginino)succinate <=> L-Arginine. N-(L-Arginino)succinate <=> Fumarate + L-Arginine (R01086, EC 4.3.2.1). Catalysed by argininosuccinate lyase: argH (PT015_05010).
6) L-Arginine <=> CO2 + Ammonia. L-Arginine + 2 H2O <=> L-Ornithine + CO2 + 2 Ammonia (R13308, EC 3.5.3.27). Catalysed by arginine dihydrolase: PT015_22290.

[Reaction sequence 24]
1) Very-long-chain acyl-CoA <=> Very-long-chain alpha-carboxyacyl-CoA. ATP + Very-long-chain acyl-CoA + HCO3- <=> ADP + Orthophosphate + Very-long-chain alpha-carboxyacyl-CoA (R13256, EC 6.4.1.-). Catalysed by acetyl-CoA/propionyl-CoA/long-chain acyl-CoA carboxylase, biotin carboxylase, biotin carboxyl carrier protein: PT015_23650; long-chain acyl-CoA carboxylase carboxyl transferase subunit: PT015_16870; propionyl-CoA/long-chain acyl-CoA carboxylase carboxyl transferase subunit: PT015_23680; acyl-CoA carboxylase epsilon subunit: PT015_23675.
2) New starting compound: Meromycolic acid <=> Meromycoloyl-[acp Pks13]. ATP + Meromycolic acid + Acyl-carrier protein <=> AMP + Diphosphate + Meromycoloyl-[acp Pks13] (R13274, EC 6.2.1.-). Catalysed by fatty acyl-AMP ligase FadD32: fadD32 (PT015_16880), fadD32 (PT015_17300).
3) Meromycoloyl-[acp Pks13] + Very-long-chain alpha-carboxyacyl-CoA + alpha,alpha-Trehalose <=> Trehalose mycolic-beta-ketoester. Meromycoloyl-[acp] + Very-long-chain alpha-carboxyacyl-CoA + alpha,alpha-Trehalose <=> Trehalose mycolic-beta-ketoester + CoA + CO2 + Acyl-carrier protein (R13275). Catalysed by polyketide synthase 13: pks13 (PT015_16875).
4) Trehalose mycolic-beta-ketoester <=> Trehalose monomycolate. Trehalose monomycolate + NADP+ <=> Trehalose mycolic-beta-ketoester + NADPH + H+ (R13276). Catalysed by mycolic acid reductase: cmrA (PT015_08905).
5) Trehalose monomycolate <=> Trehalose dimycolate. 2 Trehalose monomycolate <=> alpha,alpha-Trehalose + Trehalose dimycolate (R13277, EC 2.3.1.122). Catalysed by diacylglycerol O-acyltransferase / trehalose O-mycolyltransferase / mycolyltransferase Ag85: PT015_06025, PT015_16895, PT015_18770.
6) From the product of step 4: Trehalose monomycolate <=> mAGP. Trehalose monomycolate + AGP <=> alpha,alpha-Trehalose + mAGP (R13278, EC 2.3.1.-). Catalysed by diacylglycerol O-acyltransferase / trehalose O-mycolyltransferase / mycolyltransferase Ag85: PT015_06025, PT015_16895, PT015_18770.
7) From the product of step 4: Trehalose monomycolate + D-Glucose <=> Glucose monomycolate. Trehalose monomycolate + D-Glucose <=> alpha,alpha-Trehalose + Glucose monomycolate (R13280, EC 2.3.1.-). Catalysed by diacylglycerol O-acyltransferase / trehalose O-mycolyltransferase / mycolyltransferase Ag85: PT015_06025, PT015_16895, PT015_18770.

[Reaction sequence 25]
1) L-Glutamate <=> N-Acetyl-L-glutamate. Acetyl-CoA + L-Glutamate <=> CoA + N-Acetyl-L-glutamate (R00259, EC 2.3.1.1). Catalysed by amino-acid N-acetyltransferase: PT015_02490; glutamate N-acetyltransferase / amino-acid N-acetyltransferase: argJ (PT015_04980); N-acetylglutamate synthase: PT015_20660.
2) N-Acetyl-L-glutamate <=> N-Acetyl-L-glutamate 5-phosphate. ATP + N-Acetyl-L-glutamate <=> ADP + N-Acetyl-L-glutamate 5-phosphate (R02649, EC 2.7.2.8). Catalysed by acetylglutamate kinase: argB (PT015_04985).
3) N-Acetyl-L-glutamate 5-phosphate <=> N-Acetyl-L-glutamate 5-semialdehyde. N-Acetyl-L-glutamate 5-semialdehyde + Orthophosphate + NADP+ <=> N-Acetyl-L-glutamate 5-phosphate + NADPH + H+ (R03443, EC 1.2.1.38). Catalysed by N-acetyl-gamma-glutamyl-phosphate reductase: argC (PT015_04975).
4) N-Acetyl-L-glutamate 5-semialdehyde <=> N-Acetylornithine. N-Acetylornithine + 2-Oxoglutarate <=> N-Acetyl-L-glutamate 5-semialdehyde + L-Glutamate (R02283, EC 2.6.1.11). Catalysed by acetylornithine/N-succinyldiaminopimelate aminotransferase: PT015_04990.
5) N-Acetylornithine <=> L-Ornithine. N-Acetylornithine + L-Glutamate <=> L-Ornithine + N-Acetyl-L-glutamate (R02282, EC 2.3.1.35). Catalysed by glutamate N-acetyltransferase / amino-acid N-acetyltransferase: argJ.

[Reaction sequence 26]
1) IMP <=> Xanthosine 5'-phosphate. IMP + NAD+ + H2O <=> Xanthosine 5'-phosphate + NADH + H+ (R01130, EC 1.1.1.205). Catalysed by IMP dehydrogenase: guaB (PT015_23040), PT015_23045.
2) Xanthosine 5'-phosphate <=> GMP. ATP + Xanthosine 5'-phosphate + Ammonia <=> AMP + Diphosphate + GMP (R01230, EC 6.3.5.2). Catalysed by GMP synthase (glutamine-hydrolysing): guaA (PT015_23075). Alternatively: ATP + Xanthosine 5'-phosphate + L-Glutamine + H2O <=> AMP + Diphosphate + GMP + L-Glutamate (R01231, EC 6.3.5.2). Catalysed by GMP synthase (glutamine-hydrolysing): guaA.
3) GMP <=> GDP. ATP + GMP <=> ADP + GDP (R00332, EC 2.7.4.8). Catalysed by guanylate kinase: gmk (PT015_03665).
4) GDP <=> GTP. ATP + GDP <=> ADP + GTP (R00330, EC 2.7.4.6). Catalysed by nucleoside-diphosphate kinase: ndk.

[Reaction sequence 27]
1) UMP <=> UDP. ATP + UMP <=> ADP + UDP (R00158, EC 2.7.4.22). Catalysed by uridylate kinase: pyrH (PT015_01920).
2) UDP <=> UTP. ATP + UDP <=> ADP + UTP (R00156, EC 2.7.4.6). Catalysed by nucleoside-diphosphate kinase: ndk.
3) UTP <=> CTP. ATP + UTP + Ammonia <=> ADP + Orthophosphate + CTP (R00571, EC 6.3.4.2). Catalysed by CTP synthase: PT015_05130. Alternatively: ATP + UTP + L-Glutamine + H2O <=> ADP + Orthophosphate + CTP + L-Glutamate (R00573, EC 6.3.4.2). Catalysed by CTP synthase: PT015_05130.
4) CTP <=> CDP. ATP + CDP <=> ADP + CTP (R00570, EC 2.7.4.6). Catalysed by nucleoside-diphosphate kinase: ndk.

[Reaction sequence 28]
1) L-Aspartate <=> Iminoaspartate. L-Aspartate + Oxygen <=> Iminoaspartate + Hydrogen peroxide (R00481, EC 1.4.3.16). Catalysed by L-aspartate oxidase: PT015_04635.
2) Iminoaspartate <=> Quinolinate. Quinolinate + 2 H2O + Orthophosphate <=> Iminoaspartate + Glycerone phosphate (R04292, EC 2.5.1.72). Catalysed by quinolinate synthase: nadA (PT015_04630).
3) Quinolinate <=> Nicotinate D-ribonucleotide. Nicotinate D-ribonucleotide + Diphosphate + CO2 <=> Quinolinate + 5-Phospho-alpha-D-ribose 1-diphosphate (R03348, EC 2.4.2.19). Catalysed by nicotinate-nucleotide pyrophosphorylase (carboxylating): nadC (PT015_04640).
4) Nicotinate D-ribonucleotide <=> Deamino-NAD+. ATP + Nicotinate D-ribonucleotide <=> Diphosphate + Deamino-NAD+ (R03005, EC 2.7.7.18). Catalysed by nicotinate-nucleotide adenylyltransferase: nadD (PT015_08485).
5) Deamino-NAD+ <=> NAD+. ATP + Deamino-NAD+ + L-Glutamine + H2O <=> AMP + Diphosphate + NAD+ + L-Glutamate (R00257, EC 6.3.5.1). Catalysed by NAD+ synthase (glutamine-hydrolysing): PT015_08585.

[Reaction sequence 29]
1) L-Valine <=> 3-Methyl-2-oxobutanoic acid. Reaction R01214 (PT015_07195), as in step 5 of reaction sequence 6.
2) 3-Methyl-2-oxobutanoic acid <=> 2-Dehydropantoate. 5,10-Methylenetetrahydrofolate + 3-Methyl-2-oxobutanoic acid + H2O <=> Tetrahydrofolate + 2-Dehydropantoate (R01226, EC 2.1.2.11). Catalysed by 3-methyl-2-oxobutanoate hydroxymethyltransferase: panB (PT015_07325).
3) 2-Dehydropantoate <=> (R)-Pantoate. (R)-Pantoate + NADP+ <=> 2-Dehydropantoate + NADPH + H+ (R02472, EC 1.1.1.169). Catalysed by 2-dehydropantoate 2-reductase: PT015_03345, PT015_18190.
4) New starting compound: L-Aspartate <=> beta-Alanine. L-Aspartate <=> beta-Alanine + CO2 (R00489, EC 4.1.1.11, 4.1.1.15). Catalysed by aspartate 1-decarboxylase: PT015_15750; glutamate decarboxylase: PT015_22895.
5) (R)-Pantoate + beta-Alanine <=> Pantothenate. ATP + (R)-Pantoate + beta-Alanine <=> AMP + Diphosphate + Pantothenate (R02473, EC 6.3.2.1). Catalysed by pantoate--beta-alanine ligase: panC (PT015_15755).

[Reaction sequence 30]
1) Pantothenate <=> D-4'-Phosphopantothenate. ATP + Pantothenate <=> ADP + D-4'-Phosphopantothenate (R03018, EC 2.7.1.33). Catalysed by type I pantothenate kinase: coaA (PT015_11840); type III pantothenate kinase: PT015_15745.
2) D-4'-Phosphopantothenate <=> (R)-4'-Phosphopantothenoyl-L-cysteine. CTP + D-4'-Phosphopantothenate + L-Cysteine <=> CMP + Diphosphate + (R)-4'-Phosphopantothenoyl-L-cysteine (R04231, EC 6.3.2.5). Catalysed by phosphopantothenoylcysteine decarboxylase / phosphopantothenate---cysteine ligase: coaBC (PT015_03675).
3) (R)-4'-Phosphopantothenoyl-L-cysteine <=> Pantetheine 4'-phosphate. (R)-4'-Phosphopantothenoyl-L-cysteine <=> Pantetheine 4'-phosphate + CO2 (R03269, EC 4.1.1.36). Catalysed by phosphopantothenoylcysteine decarboxylase / phosphopantothenate---cysteine ligase: coaBC.
4) Pantetheine 4'-phosphate <=> Dephospho-CoA. ATP + Pantetheine 4'-phosphate <=> Diphosphate + Dephospho-CoA (R03035, EC 2.7.7.3). Catalysed by pantetheine-phosphate adenylyltransferase: coaD (PT015_01635).
5) Dephospho-CoA <=> CoA. ATP + Dephospho-CoA <=> ADP + CoA (R00130, EC 2.7.1.24). Catalysed by dephospho-CoA kinase: coaE (PT015_04820).

[Reaction sequence 31]
1) Pimeloyl-[acyl-carrier protein] <=> 8-Amino-7-oxononanoate. Pimeloyl-[acyl-carrier protein] + L-Alanine <=> 8-Amino-7-oxononanoate + Acyl-carrier protein + CO2 (R10124, EC 2.3.1.47). Catalysed by 8-amino-7-oxononanoate synthase: PT015_04555, PT015_22735.
2) New starting compound: Pimeloyl-CoA <=> 8-Amino-7-oxononanoate. Pimeloyl-CoA + L-Alanine <=> 8-Amino-7-oxononanoate + CoA + CO2 (R03210, EC 2.3.1.47). Catalysed by 8-amino-7-oxononanoate synthase: PT015_04555, PT015_22735.
3) 8-Amino-7-oxononanoate <=> 7,8-Diaminononanoate. S-Adenosyl-L-methionine + 8-Amino-7-oxononanoate <=> S-Adenosyl-4-methylthio-2-oxobutanoate + 7,8-Diaminononanoate (R03231, EC 2.6.1.62). Catalysed by adenosylmethionine---8-amino-7-oxononanoate aminotransferase: PT015_04550.
4) 7,8-Diaminononanoate <=> Dethiobiotin. ATP + 7,8-Diaminononanoate + CO2 <=> ADP + Orthophosphate + Dethiobiotin (R03182, EC 6.3.3.3). Catalysed by dethiobiotin synthetase: bioD (PT015_04560).
5) Dethiobiotin <=> Biotin. Dethiobiotin + Sulfur donor + 2 S-Adenosyl-L-methionine + 2 e- + 2 H+ <=> Biotin + 2 L-Methionine + 2 5'-Deoxyadenosine (R01078, EC 2.8.1.6). Catalysed by biotin synthase: bioB (PT015_04605).

[Reaction sequence 32]
1) Sulfate <=> Adenylyl sulfate. ATP + Sulfate <=> Diphosphate + Adenylyl sulfate (R00529, EC 2.7.7.4). Catalysed by bifunctional enzyme CysN/CysC: cysC (PT015_10420), cysC (PT015_11190); sulfate adenylyltransferase subunit 2: cysD (PT015_10425), cysD (PT015_11185).
2) Adenylyl sulfate <=> 3'-Phosphoadenylyl sulfate. ATP + Adenylyl sulfate <=> ADP + 3'-Phosphoadenylyl sulfate (R00509, EC 2.7.1.25). Catalysed by bifunctional enzyme CysN/CysC: cysC.
3) 3'-Phosphoadenylyl sulfate <=> Sulfite. Thioredoxin + 3'-Phosphoadenylyl sulfate <=> Thioredoxin disulfide + Sulfite + Adenosine 3',5'-bisphosphate (R02021, EC 1.8.4.8). Catalysed by phosphoadenosine phosphosulfate reductase: PT015_08215.
4) Sulfite <=> Hydrogen sulfide. Hydrogen sulfide + 3 NADP+ + 3 H2O <=> Sulfite + 3 NADPH + 3 H+ (R00858, EC 1.8.1.2). Catalysed by sulfite reductase (NADPH) flavoprotein alpha-component: PT015_04390. Alternatively: Hydrogen sulfide + 6 Oxidized ferredoxin + 3 H2O <=> Sulfite + 6 Reduced ferredoxin + 6 H+ (R00859, EC 1.8.7.1). Catalysed by sulfite reductase (ferredoxin): PT015_08210.

[Reaction sequence 33]
1) L-Glutamate + L-Cysteine <=> gamma-L-Glutamyl-L-cysteine. ATP + L-Glutamate + L-Cysteine <=> ADP + Orthophosphate + gamma-L-Glutamyl-L-cysteine (R00894, EC 6.3.2.2). Catalysed by glutamate---cysteine ligase: egtA (PT015_16295); glutamate---cysteine ligase / carboxylate-amine ligase: PT015_20695.
2) New starting compound: L-Histidine <=> Hercynine. L-Histidine + 3 S-Adenosyl-L-methionine + H+ <=> Hercynine + 3 S-Adenosyl-L-homocysteine (R01169, EC 2.1.1.44). Catalysed by L-histidine Nalpha-methyltransferase: egtD (PT015_16280).
3) gamma-L-Glutamyl-L-cysteine + Hercynine <=> gamma-L-Glutamyl-S-(hercyn-2-yl)-L-cysteine S-oxide. Hercynine + gamma-L-Glutamyl-L-cysteine + Oxygen <=> gamma-L-Glutamyl-S-(hercyn-2-yl)-L-cysteine S-oxide + H2O (R11013, EC 1.14.99.50). Catalysed by gamma-glutamyl hercynylcysteine S-oxide synthase: egtB (PT015_16290).
4) gamma-L-Glutamyl-S-(hercyn-2-yl)-L-cysteine S-oxide <=> S-(Hercyn-2-yl)-L-cysteine S-oxide. gamma-L-Glutamyl-S-(hercyn-2-yl)-L-cysteine S-oxide + H2O <=> S-(Hercyn-2-yl)-L-cysteine S-oxide + L-Glutamate (R11021, EC 3.5.1.118). Catalysed by gamma-glutamyl hercynylcysteine S-oxide hydrolase: egtC (PT015_16285).
5) S-(Hercyn-2-yl)-L-cysteine S-oxide <=> Ergothioneine. S-(Hercyn-2-yl)-L-cysteine S-oxide + Reduced acceptor <=> Ergothioneine + Pyruvate + Ammonia + Acceptor (R11023, EC 4.4.1.36). Catalysed by hercynylcysteine S-oxide lyase: egtE (PT015_16275).

[Reaction sequence 34]
1) Decaprenol phosphate + UDP-N-acetyl-D-glucosamine <=> GlcNAc-pyrophosphoryldecaprenol. UDP-N-acetyl-D-glucosamine + Decaprenol phosphate <=> UMP + GlcNAc-pyrophosphoryldecaprenol (R12075, EC 2.7.8.35). Catalysed by UDP-GlcNAc:undecaprenyl-phosphate/decaprenyl-phosphate GlcNAc-1-phosphate transferase: PT015_10300.
2) GlcNAc-pyrophosphoryldecaprenol + dTDP-L-rhamnose <=> Rhamnosyl-N-acetyl-glucosaminyl-decaprenyl diphosphate. dTDP-L-rhamnose + GlcNAc-pyrophosphoryldecaprenol <=> dTDP + Rhamnosyl-N-acetyl-glucosaminyl-decaprenyl diphosphate (R12077, EC 2.4.1.289). Catalysed by N-acetylglucosaminyl-diphospho-decaprenol L-rhamnosyltransferase: PT015_23810.
3) Rhamnosyl-N-acetyl-glucosaminyl-decaprenyl diphosphate + UDP-alpha-D-galactofuranose <=> Glycolipid 3. UDP-alpha-D-galactofuranose + Rhamnosyl-N-acetyl-glucosaminyl-decaprenyl diphosphate <=> UDP + Glycolipid 3 (R12078, EC 2.4.1.287). Catalysed by rhamnopyranosyl-N-acetylglucosaminyl-diphospho-decaprenol beta-1,3/1,4-galactofuranosyltransferase: PT015_16790.
4) Glycolipid 3 <=> Glycolipid 4. UDP-alpha-D-galactofuranose + Glycolipid 3 <=> UDP + Glycolipid 4 (R12079, EC 2.4.1.287). Catalysed by rhamnopyranosyl-N-acetylglucosaminyl-diphospho-decaprenol beta-1,3/1,4-galactofuranosyltransferase: PT015_16790.
5) Glycolipid 4 <=> Glycolipid 5. UDP-alpha-D-galactofuranose + Glycolipid 4 <=> UDP + Glycolipid 5 (R12080, EC 2.4.1.288). Catalysed by galactofuranosylgalactofuranosylrhamnosyl-N-acetylglucosaminyl-diphospho-decaprenol beta-1,5/1,6-galactofuranosyltransferase: PT015_16915.

[Reaction sequence 35]
1) L-Glutamate <=> 4-Aminobutanoate. L-Glutamate <=> 4-Aminobutanoate + CO2 (R00261, EC 4.1.1.15). Catalysed by glutamate decarboxylase: PT015_22895.
2) 4-Aminobutanoate <=> Succinate semialdehyde. 4-Aminobutanoate + 2-Oxoglutarate <=> Succinate semialdehyde + L-Glutamate (R01648, EC 2.6.1.19). Catalysed by 4-aminobutyrate aminotransferase / (S)-3-amino-2-methylpropionate transaminase / 5-aminovalerate transaminase: gabT (PT015_03220).
3) Succinate semialdehyde <=> Succinate. Succinate semialdehyde + NAD+ + H2O <=> Succinate + NADH + H+ (R00713, EC 1.2.1.16). Catalysed by succinate-semialdehyde dehydrogenase / glutarate-semialdehyde dehydrogenase: PT015_10555, PT015_19560. Alternatively: Succinate semialdehyde + NADP+ + H2O <=> Succinate + NADPH + H+ (R00714, EC 1.2.1.16, 1.2.1.79). Catalysed by succinate-semialdehyde dehydrogenase / glutarate-semialdehyde dehydrogenase: PT015_10555, PT015_19560.

[Reaction sequence 36]
1) L-Methionine <=> S-Adenosyl-L-methionine. Orthophosphate + Diphosphate + S-Adenosyl-L-methionine <=> ATP + L-Methionine + H2O (R00177, EC 2.5.1.6). Catalysed by S-adenosylmethionine synthetase: metK (PT015_03680).
2) S-Adenosyl-L-methionine <=> S-Adenosyl-L-homocysteine. S-Adenosyl-L-methionine + DNA cytosine <=> S-Adenosyl-L-homocysteine + 5-Methylcytosine in DNA (R04858, EC 2.1.1.37). Catalysed by DNA (cytosine-5)-methyltransferase 1: PT015_21795.
3) S-Adenosyl-L-homocysteine <=> L-Homocysteine. S-Adenosyl-L-homocysteine + H2O <=> Adenosine + L-Homocysteine (R00192, EC 3.13.2.1). Catalysed by adenosylhomocysteinase: ahcY (PT015_23900).
4) L-Serine + L-Homocysteine <=> L-Cystathionine. L-Serine + L-Homocysteine <=> L-Cystathionine + H2O (R01290, EC 4.2.1.22). Catalysed by cystathionine beta-synthase: PT015_11915.

[Reaction sequence 37]
1) IMP <=> N6-(1,2-Dicarboxyethyl)-AMP. GTP + IMP + L-Aspartate <=> GDP + Orthophosphate + N6-(1,2-Dicarboxyethyl)-AMP (R01135, EC 6.3.4.4). Catalysed by adenylosuccinate synthase: PT015_20325.
2) N6-(1,2-Dicarboxyethyl)-AMP <=> AMP. N6-(1,2-Dicarboxyethyl)-AMP <=> Fumarate + AMP (R01083, EC 4.3.2.2). Catalysed by adenylosuccinate lyase: purB.
3) AMP <=> ADP. ATP + AMP <=> 2 ADP (R00127, EC 2.7.4.3). Catalysed by adenylate kinase: PT015_22595.
4) ADP <=> ATP. ATP + NDP <=> ADP + Nucleoside triphosphate (R00331, EC 2.7.4.6). Catalysed by nucleoside-diphosphate kinase: ndk.

[Reaction sequence 38]
1) alpha-D-Glucose <=> alpha-D-Glucose 6-phosphate. Reaction R01786 (PT015_22160), as in step 1 of reaction sequence 7. Alternatively: Reaction R02189 (PT015_02725), as in step 1 of reaction sequence 7.
2) alpha-D-Glucose 6-phosphate <=> D-Glucose 1-phosphate. D-Glucose 1-phosphate <=> alpha-D-Glucose 6-phosphate (R00959, EC 5.4.2.2). Catalysed by phosphoglucomutase: pgm (PT015_00590).
3) D-Glucose 1-phosphate <=> UDP-glucose. UTP + D-Glucose 1-phosphate <=> Diphosphate + UDP-glucose (R00289, EC 2.7.7.9). Catalysed by UTP--glucose-1-phosphate uridylyltransferase: PT015_12665.

[Reaction sequence 39]
1) Glycine + Lipoylprotein <=> [Protein]-S8-aminomethyldihydrolipoyllysine + CO2 (R03425, EC 1.4.4.2). Catalysed by glycine cleavage system P protein (glycine dehydrogenase): gcvP (PT015_05690).
2) [Protein]-S8-aminomethyldihydrolipoyllysine + Tetrahydrofolate <=> Dihydrolipoylprotein + 5,10-Methylenetetrahydrofolate + Ammonia (R04125, EC 2.1.2.10). Catalysed by glycine cleavage system T protein (aminomethyltransferase): gcvT (PT015_07200).
3) Dihydrolipoylprotein <=> Lipoylprotein. Dihydrolipoylprotein + NAD+ <=> Lipoylprotein + NADH + H+ (R03815, EC 1.8.1.4). Catalysed by dihydrolipoyl dehydrogenase: lpdA.
4) From the substrate of step 2: Glycine + Tetrahydrofolate <=> Ammonia + 5,10-Methylenetetrahydrofolate. Glycine + Tetrahydrofolate + NAD+ <=> 5,10-Methylenetetrahydrofolate + Ammonia + CO2 + NADH + H+ (R01221, EC 1.4.1.27). Catalysed by glycine cleavage system P protein (glycine dehydrogenase): gcvP; dihydrolipoyl dehydrogenase: lpdA; glycine cleavage system T protein (aminomethyltransferase): gcvT; glycine cleavage system H protein: gcvH (PT015_05665).

[Reaction sequence 40]
1) D-Galactose <=> alpha-D-Galactose (R10619, EC 5.1.3.3). Catalysed by aldose 1-epimerase: PT015_20215.
2) alpha-D-Galactose <=> alpha-D-Galactose 1-phosphate. ATP + alpha-D-Galactose <=> ADP + alpha-D-Galactose 1-phosphate (R01092, EC 2.7.1.6). Catalysed by galactokinase: PT015_21690.
3) alpha-D-Galactose 1-phosphate + UDP-glucose <=> UDP-alpha-D-galactose + D-Glucose 1-phosphate. UDP-glucose + alpha-D-Galactose 1-phosphate <=> D-Glucose 1-phosphate + UDP-alpha-D-galactose (R00955, EC 2.7.7.12). Catalysed by UDPglucose--hexose-1-phosphate uridylyltransferase: galT (PT015_21685).
4) UDP-alpha-D-galactose <=> UDP-glucose. UDP-glucose <=> UDP-alpha-D-galactose (R00291, EC 5.1.3.2). Catalysed by UDP-glucose 4-epimerase: PT015_15930, PT015_21165.

[Reaction sequence 41]
1) 3-Methyl-2-oxobutanoic acid + Acetyl-CoA <=> alpha-Isopropylmalate. alpha-Isopropylmalate + CoA <=> Acetyl-CoA + 3-Methyl-2-oxobutanoic acid + H2O (R01213, EC 2.3.3.13). Catalysed by 2-isopropylmalate synthase: leuA (PT015_16345).
2) alpha-Isopropylmalate => (2R,3S)-3-Isopropylmalate. alpha-Isopropylmalate <=> 2-Isopropylmaleate + H2O (R03968, EC 4.2.1.33). Catalysed by 3-isopropylmalate/(R)-2-methylmalate dehydratase large subunit: leuC (PT015_01520); 3-isopropylmalate/(R)-2-methylmalate dehydratase small subunit: leuD (PT015_01525). Then: (2R,3S)-3-Isopropylmalate <=> 2-Isopropylmaleate + H2O (R04001, EC 4.2.1.33). Catalysed by 3-isopropylmalate/(R)-2-methylmalate dehydratase large subunit: leuC; 3-isopropylmalate/(R)-2-methylmalate dehydratase small subunit: leuD.
3) (2R,3S)-3-Isopropylmalate <=> 4-Methyl-2-oxopentanoate. (2R,3S)-3-Isopropylmalate + NAD+ <=> (2S)-2-Isopropyl-3-oxosuccinate + NADH + H+ (R04426, EC 1.1.1.85). Catalysed by 3-isopropylmalate dehydrogenase: PT015_01485. Then: 4-Methyl-2-oxopentanoate + CO2 <=> (2S)-2-Isopropyl-3-oxosuccinate (R01652). Non-enzymatic.

[Reaction sequence 42]
1) Acetyl-CoA <=> Malonyl-CoA. ATP + Acetyl-CoA + HCO3- <=> ADP + Orthophosphate + Malonyl-CoA (R00742, EC 6.4.1.2). Catalysed by acetyl-CoA carboxylase biotin carboxyl carrier protein: PT015_24065; acetyl-CoA/propionyl-CoA/long-chain acyl-CoA carboxylase, biotin carboxylase, biotin carboxyl carrier protein: PT015_23650; acetyl-CoA/propionyl-CoA carboxylase carboxyl transferase subunit: PT015_07485.
2) Malonyl-CoA <=> Malonyl-[acyl-carrier protein]. Malonyl-CoA + Acyl-carrier protein <=> CoA + Malonyl-[acyl-carrier protein] (R01626, EC 2.3.1.39, 2.3.1.-). Catalysed by [acyl-carrier-protein] S-malonyltransferase: PT015_07465, PT015_22155; fatty acid synthase, bacteria type: PT015_08960.
3) From the substrate of step 1: Acetyl-CoA <=> Acetyl-[acyl-carrier protein]. Acetyl-CoA + Acyl-carrier protein <=> CoA + Acetyl-[acyl-carrier protein] (R01624, EC 2.3.1.-). Catalysed by fatty acid synthase, bacteria type: PT015_08960.
4) Acetyl-[acyl-carrier protein] + Malonyl-[acyl-carrier protein] <=> Acetoacetyl-[acp]. Reaction R04355 (PT015_08960), as in step 1 of reaction sequence 1.

[Reaction sequence 43]
1) D-Glucose 1-phosphate <=> dTDP-glucose. dTTP + D-Glucose 1-phosphate <=> Diphosphate + dTDP-glucose (R02328, EC 2.7.7.24). Catalysed by glucose-1-phosphate thymidylyltransferase: rfbA (PT015_20095).
2) dTDP-glucose <=> dTDP-4-oxo-6-deoxy-D-glucose. dTDP-glucose <=> dTDP-4-oxo-6-deoxy-D-glucose + H2O (R06513, EC 4.2.1.46). Catalysed by dTDP-glucose 4,6-dehydratase: rfbB (PT015_22705).
3) dTDP-4-oxo-6-deoxy-D-glucose <=> dTDP-4-dehydro-beta-L-rhamnose (R06514, EC 5.1.3.13). Catalysed by dTDP-4-dehydrorhamnose 3,5-epimerase: rfbC (PT015_12280), rfbC (PT015_22700).
4) dTDP-4-dehydro-beta-L-rhamnose <=> dTDP-L-rhamnose. dTDP-L-rhamnose + NADP+ <=> dTDP-4-dehydro-beta-L-rhamnose + NADPH + H+ (R02777, EC 1.1.1.133). Catalysed by dTDP-4-dehydrorhamnose reductase: rfbD (PT015_23805).

[Reaction sequence 44 (genes listed for only part of it)]
1) D-Glucose 1-phosphate <=> UDP-glucose. Reaction R00289 (PT015_12665), as in step 3 of reaction sequence 38.
2) UDP-glucose <=> Amylose. UDP-glucose + Amylose <=> UDP + Amylose (R00292, EC 2.4.1.11). Catalysed by glycogen synthase: PT015_01140.
3) From the substrate of step 1: D-Glucose 1-phosphate <=> ADP-glucose. ATP + D-Glucose 1-phosphate <=> Diphosphate + ADP-glucose (R00948, EC 2.7.7.27). Catalysed by glucose-1-phosphate adenylyltransferase: glgC (PT015_11000).
4) ADP-glucose <=> Amylose. Reaction R02421. No gene is listed for this step.
5) Amylose <=> Starch (R02110, EC 2.4.1.18). Catalysed by 1,4-alpha-glucan branching enzyme: glgB (PT015_09660); 1,4-alpha-glucan branching enzyme: PT015_01145.

[Reaction sequence 45]
1) Octanoyl-[acp] <=> [Lipoyl-carrier protein E2]-N6-octanoyl-L-lysine. Octanoyl-[acp] + Lipoyl-carrier protein E2 <=> [Lipoyl-carrier protein E2]-N6-octanoyl-L-lysine + Acyl-carrier protein (R12427, EC 2.3.1.181). Catalysed by lipoyl(octanoyl) transferase: lipB (PT015_07240).
2) [Lipoyl-carrier protein E2]-N6-octanoyl-L-lysine <=> Enzyme N6-(dihydrolipoyl)lysine. [Lipoyl-carrier protein E2]-N6-octanoyl-L-lysine + [Fe-S] cluster scaffold protein carrying a [4Fe-4S]2+ cluster + 2 S-Adenosyl-L-methionine + 2 Reduced [2Fe-2S] ferredoxin + 8 H+ <=> Enzyme N6-(dihydrolipoyl)lysine + [Fe-S] cluster scaffold protein + 2 Hydrogen sulfide + 4 Fe2+ + 2 L-Methionine + 2 5'-Deoxyadenosine + 2 Oxidized [2Fe-2S] ferredoxin (R12423, EC 2.8.1.8). Catalysed by lipoyl synthase: lipA (PT015_07245).
3) From the substrate of step 1: Octanoyl-[acp] <=> [Glycine cleavage system H]-N6-octanoyl-L-lysine. Octanoyl-[acp] + Glycine cleavage system H <=> [Glycine cleavage system H]-N6-octanoyl-L-lysine + Acyl-carrier protein (R12428, EC 2.3.1.181). Catalysed by lipoyl(octanoyl) transferase: lipB.
4) [Glycine cleavage system H]-N6-octanoyl-L-lysine <=> Dihydrolipoylprotein. [Glycine cleavage system H]-N6-octanoyl-L-lysine + [Fe-S] cluster scaffold protein carrying a [4Fe-4S]2+ cluster + 2 S-Adenosyl-L-methionine + 2 Reduced [2Fe-2S] ferredoxin + 8 H+ <=> Dihydrolipoylprotein + [Fe-S] cluster scaffold protein + 2 Hydrogen sulfide + 4 Fe2+ + 2 L-Methionine + 2 5'-Deoxyadenosine + 2 Oxidized [2Fe-2S] ferredoxin (R12424, EC 2.8.1.8). Catalysed by lipoyl synthase: lipA.

[Reaction sequence 46]
1) L-Ornithine <=> L-Glutamate 5-semialdehyde. L-Ornithine + 2-Oxoglutarate <=> L-Glutamate 5-semialdehyde + L-Glutamate (R00667, EC 2.6.1.13). Catalysed by ornithine--oxo-acid transaminase: rocD (PT015_22285).
2) L-Glutamate 5-semialdehyde <=> (S)-1-Pyrroline-5-carboxylate. L-Glutamate 5-semialdehyde <=> (S)-1-Pyrroline-5-carboxylate + H2O (R03314). Non-enzymatic.
3) (S)-1-Pyrroline-5-carboxylate <=> L-Proline. L-Proline + NAD+ <=> (S)-1-Pyrroline-5-carboxylate + NADH + H+ (R01248, EC 1.5.1.2). Catalysed by pyrroline-5-carboxylate reductase: proC (PT015_21150). Alternatively: L-Proline + NADP+ <=> (S)-1-Pyrroline-5-carboxylate + NADPH + H+ (R01251, EC 1.5.1.2). Catalysed by pyrroline-5-carboxylate reductase: proC.
4) L-Proline <=> (S)-1-Pyrroline-5-carboxylate. L-Proline + Quinone <=> (S)-1-Pyrroline-5-carboxylate + Hydroquinone (R01253, EC 1.5.5.2). Catalysed by proline dehydrogenase: PT015_11165.

[Reaction sequence 47]
1) 3-Phospho-D-glycerate <=> 3-Phosphonooxypyruvate. 3-Phospho-D-glycerate + NAD+ <=> 3-Phosphonooxypyruvate + NADH + H+ (R01513, EC 1.1.1.95). Catalysed by D-3-phosphoglycerate dehydrogenase / 2-oxoglutarate reductase: serA (PT015_01480), PT015_09790, PT015_22570.
2) 3-Phosphonooxypyruvate <=> O-Phospho-L-serine. O-Phospho-L-serine + 2-Oxoglutarate <=> 3-Phosphonooxypyruvate + L-Glutamate (R04173, EC 2.6.1.52). Catalysed by phosphoserine aminotransferase: serC (PT015_13620).
3) O-Phospho-L-serine <=> L-Serine. O-Phospho-L-serine + H2O <=> L-Serine + Orthophosphate (R00582, EC 3.1.3.3). Catalysed by phosphoserine phosphatase: serB (PT015_00985).

[Reaction sequence 48]
1) Dimethylallyl diphosphate + Isopentenyl diphosphate <=> Geranyl diphosphate. Dimethylallyl diphosphate + Isopentenyl diphosphate <=> Diphosphate + Geranyl diphosphate (R01658, EC 2.5.1.1). Catalysed by geranylgeranyl diphosphate synthase, type I: PT015_01125, PT015_07010; geranylgeranyl diphosphate synthase, type II: PT015_02435.
2) Geranyl diphosphate + Isopentenyl diphosphate <=> trans,trans-Farnesyl diphosphate. Geranyl diphosphate + Isopentenyl diphosphate <=> Diphosphate + trans,trans-Farnesyl diphosphate (R02003, EC 2.5.1.10). Catalysed by geranylgeranyl diphosphate synthase, type I: PT015_01125, PT015_07010; geranylgeranyl diphosphate synthase, type II: PT015_02435.
3) trans,trans-Farnesyl diphosphate + Isopentenyl diphosphate <=> Geranylgeranyl diphosphate. trans,trans-Farnesyl diphosphate + Isopentenyl diphosphate <=> Diphosphate + Geranylgeranyl diphosphate (R02061, EC 2.5.1.29). Catalysed by geranylgeranyl diphosphate synthase, type I: PT015_01125, PT015_07010; geranylgeranyl diphosphate synthase, type II: PT015_02435.

[Reaction sequence 49]
1) L-Glutamate <=> L-Glutamyl 5-phosphate. ATP + L-Glutamate <=> ADP + L-Glutamyl 5-phosphate (R00239, EC 2.7.2.11). Catalysed by glutamate 5-kinase: proB (PT015_08615).
2) L-Glutamyl 5-phosphate <=> L-Glutamate 5-semialdehyde. L-Glutamate 5-semialdehyde + Orthophosphate + NADP+ <=> L-Glutamyl 5-phosphate + NADPH + H+ (R03313, EC 1.2.1.41). Catalysed by glutamate-5-semialdehyde dehydrogenase: PT015_08510.
3) L-Glutamate 5-semialdehyde <=> (S)-1-Pyrroline-5-carboxylate. L-Glutamate 5-semialdehyde <=> (S)-1-Pyrroline-5-carboxylate + H2O (R03314). Non-enzymatic.
4) (S)-1-Pyrroline-5-carboxylate <=> L-Proline. Reaction R01251 (proC), as in step 3 of reaction sequence 46.

[Reaction sequence 50]
1) Triacylglycerol <=> 1,2-Diacyl-sn-glycerol. Triacylglycerol + H2O <=> 1,2-Diacyl-sn-glycerol + Fatty acid (R02250, EC 3.1.1.3). Catalysed by triacylglycerol lipase: PT015_04320.
2) 1,2-Diacyl-sn-glycerol <=> 1-Acylglycerol. 1,2-Diacyl-sn-glycerol + H2O <=> 1-Acylglycerol + Fatty acid (R02687, EC 3.1.1.3). Catalysed by triacylglycerol lipase: PT015_04320.
3) 1-Acylglycerol <=> Glycerol. 1-Acylglycerol + H2O <=> Glycerol + Fatty acid (R01351, EC 3.1.1.23). Catalysed by acylglycerol lipase: PT015_19255.

The pathway described above: Metabolic pathways - Candidatus Mycobacterium wuenschmannii
KEGG pathway mwu01100
